SRR9274673.asm1 (Gibbons-Lab/2021_microbiome_course_data): Oxidative Phosphorylation
Organism: an organism or community that the file does not name
25 reactions and 37 genes.
The model file names no subsystems; reactions are grouped by the subsystem or pathway that their identifiers have in BiGG, VMH, KEGG or MetaCyc, so a group may be only a fragment of its pathway.

1. ATP synthase (four protons for one ATP) (periplasm), EC 3.6.3.14
   ADP [cytosol] + 4 H+ [periplasm] + Phosphate [cytosol] <=> ATP [cytosol] + H2O [cytosol] + 3 H+ [cytosol]
   Genes: (k141_315_187 and k141_315_194) or (k141_315_194 and k141_315_195) or (k141_315_187 and k141_315_190 and k141_315_194) or (k141_315_187 and k141_315_192 and k141_315_194)

2. Calcium transport via ABC system, EC 3.6.3.8
   ATP [cytosol] + Calcium [extracellular space] + H2O [cytosol] => ADP [cytosol] + Calcium [cytosol] + H+ [cytosol] + Phosphate [cytosol]
   Genes: k141_89_142

3. Ubiquinol   cytochrome c reductase
   2 Ferricytochrome c C42H52FeN8O6S2 [cytosol] + 2 H+ [cytosol] + Ubiquinol-8 [cytosol] => 2 Ferrocytochrome c C42H53FeN8O6S2 [cytosol] + 2 H+ [periplasm] + Ubiquinone-8 [cytosol]

4. Cytochrome oxidase bd (ubiquinol-8: 2 protons)
   2 H+ [cytosol] + 0.5 O2 [cytosol] + Ubiquinol-8 [cytosol] => H2O [cytosol] + 2 H+ [extracellular space] + Ubiquinone-8 [cytosol]
   Genes: k141_120_2

5. Cytochrome oxidase bd (ubiquinol-8: 2 protons) (periplasm)
   2 H+ [cytosol] + 0.5 O2 [cytosol] + Ubiquinol-8 [cytosol] => H2O [cytosol] + 2 H+ [periplasm] + Ubiquinone-8 [cytosol]
   Genes: k141_120_2

6. Hydrogenase (ubiquinone-8: 2 protons) (periplasm)
   Hydrogen [cytosol] + 2 H+ [cytosol] + Ubiquinone-8 [cytosol] => 2 H+ [periplasm] + Ubiquinol-8 [cytosol]
   Genes: k141_310_12

7. L-Lactate dehydrogenase (ubiquinone), EC 1.1.2.3
   L-Lactate + Ubiquinone-8 => Pyruvate + Ubiquinol-8  (cytosol)
   Genes: k141_118_9

8. Pyruvate oxidase
   H2O + Pyruvate + Ubiquinone-8 => Acetate + CO2 + Ubiquinol-8  (cytosol)
   Genes: k141_303_43

9. NADH dehydrogenase (ubiquinone-8 & 3 protons) (periplasm), EC 1.6.5.3
   4 H+ [cytosol] + NADH [cytosol] + Ubiquinone-8 [cytosol] => 3 H+ [periplasm] + NAD+ [cytosol] + Ubiquinol-8 [cytosol]
   Genes: (k141_310_10 and k141_310_11 and k141_310_12 and k141_310_13 and k141_310_6 and k141_310_8 and k141_78_101) or (k141_310_10 and k141_310_11 and k141_310_12 and k141_310_13 and k141_310_4 and k141_310_6 and k141_310_8 and k141_78_101) or (k141_310_11 and k141_310_12 and k141_310_13 and k141_310_4 and k141_310_6 and k141_310_7 and k141_310_8 and k141_78_101 and k141_78_99)

10. NADH dehydrogenase (demethylmenaquinone-8 & 3 protons) (periplasm), EC 1.6.5.3
   2-Demethylmenaquinone 8 [cytosol] + 4 H+ [cytosol] + NADH [cytosol] => 2-Demethylmenaquinol 8 [cytosol] + 3 H+ [periplasm] + NAD+ [cytosol]
   Genes: (k141_310_10 and k141_310_11 and k141_310_12 and k141_310_13 and k141_310_6 and k141_310_8 and k141_78_101) or (k141_310_10 and k141_310_11 and k141_310_12 and k141_310_13 and k141_310_4 and k141_310_6 and k141_310_8 and k141_78_101)

11. NADH dehydrogenase (ubiquinone-8 )
   H+ + NADH + Ubiquinone-8 => NAD+ + Ubiquinol-8  (cytosol)
   Genes: k141_205_6 or k141_310_4 or (k141_310_10 and k141_310_11 and k141_310_12 and k141_310_5 and k141_310_6 and k141_310_8 and k141_78_101 and k141_78_99)

12. NADH dehydrogenase (demethylmenaquinone-8 & 0 protons)
   2-Demethylmenaquinone 8 + H+ + NADH => 2-Demethylmenaquinol 8 + NAD+  (cytosol)
   Genes: k141_205_6 or (k141_310_10 and k141_310_11 and k141_310_12 and k141_310_13 and k141_310_6 and k141_310_8 and k141_78_101) or (k141_310_10 and k141_310_11 and k141_310_12 and k141_310_5 and k141_310_6 and k141_310_8 and k141_78_101 and k141_78_99)

13. NAD transhydrogenase, EC 1.6.1.1, 1.6.1.2, 1.6.1.3
   NAD+ + NADPH => NADH + NADP+  (cytosol)
   Genes: k141_75_27 or k141_75_39

14. Nitrite Reductase (NADH), EC 1.7.1.15, 1.7.1.4
   5 H+ + 3 NADH + Nitrite => 2 H2O + 3 NAD+ + Ammonium  (cytosol)
   Genes: k141_89_7

15. Polyphosphate kinase
   ATP + Phosphate => ADP + Diphosphate  (cytosol)
   Genes: k141_173_60 or k141_315_302 or k141_54_122

16. Polyphosphate kinase
   ATP + Diphosphate => ADP + Inorganic triphosphate  (cytosol)
   Genes: k141_173_60 or k141_315_302 or k141_54_122

17. Quinol monooxygenase (Ubiquinol-8)
   2 O2 + Ubiquinol-8 => 2 H+ + 2 Superoxide anion + Ubiquinone-8  (cytosol)

18. Succinate dehyrdogenase
   FADH2 + Ubiquinone-8 => FAD + Ubiquinol-8  (cytosol)
   Genes: k141_303_59

19. Succinate dehydrogenase (irreversible)
   Ubiquinone-8 + Succinate => Fumarate + Ubiquinol-8  (cytosol)
   Genes: k141_49_48 or (k141_49_48 and k141_83_4)

20. NAD(P) transhydrogenase (periplasm), EC 1.6.1.1
   2 H+ [periplasm] + NADH [cytosol] + NADP+ [cytosol] => 2 H+ [cytosol] + NAD+ [cytosol] + NADPH [cytosol]
   Genes: k141_75_27

21. Thioredoxin reductase (NADPH), EC 1.6.4.5, 1.8.1.9
   H+ + NADPH + Oxidized thioredoxin => NADP+ + Reduced thioredoxin  (cytosol)
   Genes: k141_169_72 or k141_173_166 or k141_313_120 or k141_69_46 or k141_78_197 or (k141_169_72 and k141_313_120) or (k141_313_120 and k141_78_197)

22. Cytochrome oxidase bd (menaquinol-8: 2 protons) (periplasm)
   2 H+ [cytosol] + Menaquinol 8 [cytosol] + 0.5 O2 [cytosol] => H2O [cytosol] + 2 H+ [periplasm] + Menaquinone 8 [cytosol]
   Genes: k141_120_2 or (k141_106_6 and k141_120_2 and k141_42_8)

23. L-Lactate dehydrogenase (menaquinone), EC 1.1.2.3
   L-Lactate + Menaquinone 8 => Menaquinol 8 + Pyruvate  (cytosol)
   Genes: k141_118_9

24. NADH dehydrogenase (menaquinone-8 & 0 protons)
   H+ + Menaquinone 8 + NADH => Menaquinol 8 + NAD+  (cytosol)
   Genes: k141_205_6 or (k141_310_10 and k141_310_11 and k141_310_12 and k141_310_13 and k141_310_6 and k141_310_8 and k141_78_101) or (k141_310_10 and k141_310_11 and k141_310_12 and k141_310_5 and k141_310_6 and k141_310_8 and k141_78_101 and k141_78_99)

25. NADH dehydrogenase (menaquinone-8 & 3 protons) (periplasm), EC 1.6.5.3
   4 H+ [cytosol] + Menaquinone 8 [cytosol] + NADH [cytosol] => 3 H+ [periplasm] + Menaquinol 8 [cytosol] + NAD+ [cytosol]
   Genes: (k141_310_10 and k141_310_11 and k141_310_12 and k141_310_13 and k141_310_6 and k141_310_8 and k141_78_101) or (k141_310_10 and k141_310_11 and k141_310_12 and k141_310_13 and k141_310_4 and k141_310_6 and k141_310_8 and k141_78_101)